Path2Models BMID000000142522: Biosynthesis of unsaturated fatty acids
Organism: Coprococcus catus GD/7
5 reactions and 5 genes.
The model assigns no subsystems; reactions are grouped by the KEGG pathway of their KEGG reaction, so a group may be only a fragment of its pathway. Arrows are two-way because the pipeline did not curate directions.

1. R07764 (MNXR148_i), EC 4.2.1.134
   H2O + (2E)-Octadecenoyl-[acp] <=> 3-Hydroxyoctadecanoyl-[acp]  (intracellular)
   Genes: CC1_24280

2. R07763 (MNXR192_i), EC 1.1.1.100
   H(+) + 3-Oxostearoyl-[acp] + NADPH <=> 3-Hydroxyoctadecanoyl-[acp] + NADP(+)  (intracellular)
   Genes: CC1_00450 or CC1_24310

3. R07759 (MNXR60504_i), EC 1.1.1.-, 1.1.1.211, 1.1.1.330
   H(+) + 3-oxooctadecanoyl-CoA(4-) + NADPH <=> 3-hydroxyoctadecanoyl-CoA(4-) + NADP(+)  (intracellular)
   Genes: CC1_00450 or CC1_24310

4. R07762 (MNXR36453_i), EC 2.3.1.179, 2.3.1.199, 2.3.1.41
   CO(2) + 3-Oxostearoyl-[acp] + holo-[acyl-carrier protein] <=> carboxyacetyl-[acyl-carrier protein] + palmitoyl-[acyl-carrier protein]  (intracellular)
   Genes: CC1_24300

5. R07765 (MNXR1839_i), EC 1.3.1.93
   H(+) + NADH(2-) + (2E)-Octadecenoyl-[acp] <=> Octadecanoyl-[acyl-carrier protein] + NAD(+)  (intracellular)
   Genes: CC1_24330